One subsystem of Path2Models BMID000000141229, a genome-scale metabolic model of Xylella fastidiosa (strain M12): 2 reactions and 4 genes.
The model assigns no subsystems; reactions are grouped by the KEGG pathway of their KEGG reaction, so a group may be only a fragment of its pathway. Arrows are two-way because the pipeline did not curate directions.

- H2O + palmitoyl-CoA <=> H(+) + palmitate + CoA in the intracellular. Palmitoyl-CoA hydrolase (EC 3.1.2.2, 3.1.2.22), encoded by Xfasm12_0337 or Xfasm12_0252 or MetaCyc_GH0D_354_MONOMER. KEGG R01274.
- H2O + trans-dec-2-enoyl-CoA <=> (S)-3-hydroxydecanoyl-CoA in the intracellular. (S)-Hydroxydecanoyl-CoA hydro-lyase (EC 4.2.1.17, 4.2.1.74), encoded by MetaCyc_GH0D_482_MONOMER. KEGG R04744.

Subsystem: Fatty acid elongation